One subsystem of AGORA2 Escherichia coli KTE123, a genome-scale metabolic model of Escherichia coli KTE123, version 2.01: 1134 reactions (part 2 of 6).

reaction | equation | compartment | EC | gene rule | PMID
L-alanyl-L-glutamine transport via ABC system, periplasmatic | L-alanyl-L-glutamine [periplasm] + ATP [cytosol] + H2O [cytosol] => ADP [cytosol] + L-alanyl-L-glutamine [cytosol] + H+ [cytosol] + phosphate [cytosol] | several | - | - | -
L-alanyl-L-glutamate diffusion extracellular to periplasm | L-alanyl-L-glutamate [extracellular space] <=> L-alanyl-L-glutamate [periplasm] | several | - | - | -
L-alanyl-L-glutamate transport via ABC system, periplasmatic | L-alanyl-L-glutamate [periplasm] + ATP [cytosol] + H2O [cytosol] => ADP [cytosol] + L-alanyl-L-glutamate [cytosol] + H+ [cytosol] + phosphate [cytosol] | several | - | - | -
L-alanylglycine diffusion extracellular to periplasm | L-alanylglycine [extracellular space] <=> L-alanylglycine [periplasm] | several | - | - | -
L-alanylglycine transport via ABC system, periplasmatic | L-alanylglycine [periplasm] + ATP [cytosol] + H2O [cytosol] => ADP [cytosol] + L-alanylglycine [cytosol] + H+ [cytosol] + phosphate [cytosol] | several | - | - | -
L-alanyl-L-histidine diffusion extracellular to periplasm | L-alanyl-L-histidine [extracellular space] <=> L-alanyl-L-histidine [periplasm] | several | - | - | -
L-alanyl-L-histidine transport via ABC system, periplasmatic | L-alanyl-L-histidine [periplasm] + ATP [cytosol] + H2O [cytosol] => ADP [cytosol] + L-alanyl-L-histidine [cytosol] + H+ [cytosol] + phosphate [cytosol] | several | - | - | -
L-alanyl-L-leucine diffusion extracellular to periplasm | L-alanyl-L-leucine [extracellular space] <=> L-alanyl-L-leucine [periplasm] | several | - | - | -
L-alanyl-L-leucine transport via ABC system, periplasmatic | L-alanyl-L-leucine [periplasm] + ATP [cytosol] + H2O [cytosol] => ADP [cytosol] + L-alanyl-L-leucine [cytosol] + H+ [cytosol] + phosphate [cytosol] | several | - | - | -
L-alanyl-L-threonine diffusion extracellular to periplasm | L-alanyl-L-threonine [extracellular space] <=> L-alanyl-L-threonine [periplasm] | several | - | - | -
L-alanyl-L-threonine transport via ABC system, periplasmatic | L-alanyl-L-threonine [periplasm] + ATP [cytosol] + H2O [cytosol] => ADP [cytosol] + L-alanyl-L-threonine [cytosol] + H+ [cytosol] + phosphate [cytosol] | several | - | - | -
D-alanine diffusion extracellular to periplasm | D-alanine [extracellular space] <=> D-alanine [periplasm] | several | - | - | -
D-Alanine Transport via Proton Symport, periplasmatic | D-alanine [periplasm] + H+ [periplasm] <=> D-alanine [cytosol] + H+ [cytosol] | several | - | - | -
L-alanine diffusion extracellular to periplasm | L-alanine [extracellular space] <=> L-alanine [periplasm] | several | - | - | -
Transport of Alanine via Pat4, periplasmatic | L-alanine [periplasm] <=> L-alanine [cytosol] | several | - | - | -
L-alanine transport in via proton symport, periplasmatic | L-alanine [periplasm] + H+ [periplasm] => L-alanine [cytosol] + H+ [cytosol] | several | - | - | -
Allantoin diffusion extracellular to periplasm | Allantoin [extracellular space] <=> Allantoin [periplasm] | several | - | - | -
Allatoin transport in via proton symport, periplasmatic | Allantoin [periplasm] + H+ [periplasm] <=> Allantoin [cytosol] + H+ [cytosol] | several | - | - | -
4-Hydroxyalprazolam Glucuronide diffusion extracellular to periplasm | 4-Hydroxyalprazolam Glucuronide [extracellular space] <=> 4-Hydroxyalprazolam Glucuronide [periplasm] | several | - | - | -
Glucuronate transport in via proton symport 4-Hydroxyalprazolam Glucuronide, periplasmatic | 4-Hydroxyalprazolam Glucuronide [periplasm] + H+ [periplasm] => 4-Hydroxyalprazolam Glucuronide [cytosol] + H+ [cytosol] | several | - | - | -
beta-glucuronidase reaction product export 4-Hydroxyalprazolam, periplasmatic | 4-Hydroxyalprazolam [cytosol] => 4-Hydroxyalprazolam [periplasm] | several | - | - | -
4-Hydroxyalprazolam diffusion extracellular to periplasm | 4-Hydroxyalprazolam [extracellular space] <=> 4-Hydroxyalprazolam [periplasm] | several | - | - | -
Alpha-Hydroxyalprazolam Glucuronide diffusion extracellular to periplasm | Alpha-Hydroxyalprazolam Glucuronide [extracellular space] <=> Alpha-Hydroxyalprazolam Glucuronide [periplasm] | several | - | - | -
Glucuronate transport in via proton symport Alpha-Hydroxyalprazolam Glucuronide, periplasmatic | Alpha-Hydroxyalprazolam Glucuronide [periplasm] + H+ [periplasm] => Alpha-Hydroxyalprazolam Glucuronide [cytosol] + H+ [cytosol] | several | - | - | -
beta-glucuronidase reaction product export Alpha-Hydroxyalprazolam, periplasmatic | Alpha-Hydroxyalprazolam [cytosol] => Alpha-Hydroxyalprazolam [periplasm] | several | - | - | -
Alpha-Hydroxyalprazolam diffusion extracellular to periplasm | Alpha-Hydroxyalprazolam [extracellular space] <=> Alpha-Hydroxyalprazolam [periplasm] | several | - | - | -
Desmethylalfentanil Glucuronide (AM14 Glucuronide) diffusion extracellular to periplasm | Desmethylalfentanil Glucuronide (AM14 Glucuronide) [extracellular space] <=> Desmethylalfentanil Glucuronide (AM14 Glucuronide) [periplasm] | several | - | - | -
Glucuronate transport in via proton symport Desmethylalfentanil Glucuronide (AM14 Glucuronide), periplasmatic | Desmethylalfentanil Glucuronide (AM14 Glucuronide) [periplasm] + H+ [periplasm] => Desmethylalfentanil Glucuronide (AM14 Glucuronide) [cytosol] + H+ [cytosol] | several | - | - | -
beta-glucuronidase reaction product export Desmethylalfentanil (AM14), periplasmatic | Desmethylalfentanil (AM14) [cytosol] => Desmethylalfentanil (AM14) [periplasm] | several | - | - | -
Desmethylalfentanil (AM14) diffusion extracellular to periplasm | Desmethylalfentanil (AM14) [extracellular space] <=> Desmethylalfentanil (AM14) [periplasm] | several | - | - | -
beta-glucuronidase reaction product export AM1c (cyclosporine), periplasmatic | AM1c (cyclosporine) [cytosol] => AM1c (cyclosporine) [periplasm] | several | - | - | -
AM1c (cyclosporine) diffusion extracellular to periplasm | AM1c (cyclosporine) [extracellular space] <=> AM1c (cyclosporine) [periplasm] | several | - | - | -
AM1c-glucuronide (cyclosporine) diffusion extracellular to periplasm | AM1c-glucuronide (cyclosporine) [extracellular space] <=> AM1c-glucuronide (cyclosporine) [periplasm] | several | - | - | -
Glucuronate transport in via proton symport AM1c-glucuronide (cyclosporine), periplasmatic | AM1c-glucuronide (cyclosporine) [periplasm] + H+ [periplasm] => AM1c-glucuronide (cyclosporine) [cytosol] + H+ [cytosol] | several | - | - | -
N-(4-Hydroxyphenyl)Propanamide Glucuronide (AM5 Glucuronide) diffusion extracellular to periplasm | N-(4-Hydroxyphenyl)Propanamide Glucuronide (AM5 Glucuronide) [extracellular space] <=> N-(4-Hydroxyphenyl)Propanamide Glucuronide (AM5 Glucuronide) [periplasm] | several | - | - | -
Glucuronate transport in via proton symport N-(4-Hydroxyphenyl)Propanamide Glucuronide (AM5 Glucuronide), periplasmatic | N-(4-Hydroxyphenyl)Propanamide Glucuronide (AM5 Glucuronide) [periplasm] + H+ [periplasm] => N-(4-Hydroxyphenyl)Propanamide Glucuronide (AM5 Glucuronide) [cytosol] + H+ [cytosol] | several | - | - | -
beta-glucuronidase reaction product export N-(4-Hydroxyphenyl)Propanamide (AM5), periplasmatic | N-(4-Hydroxyphenyl)Propanamide (AM5) [cytosol] => N-(4-Hydroxyphenyl)Propanamide (AM5) [periplasm] | several | - | - | -
N-(4-Hydroxyphenyl)Propanamide (AM5) diffusion extracellular to periplasm | N-(4-Hydroxyphenyl)Propanamide (AM5) [extracellular space] <=> N-(4-Hydroxyphenyl)Propanamide (AM5) [periplasm] | several | - | - | -
Desmethylnoralfentanil Glucuronide (AM6 Glucuronide) diffusion extracellular to periplasm | Desmethylnoralfentanil Glucuronide (AM6 Glucuronide) [extracellular space] <=> Desmethylnoralfentanil Glucuronide (AM6 Glucuronide) [periplasm] | several | - | - | -
Glucuronate transport in via proton symport Desmethylnoralfentanil Glucuronide (AM6 Glucuronide), periplasmatic | Desmethylnoralfentanil Glucuronide (AM6 Glucuronide) [periplasm] + H+ [periplasm] => Desmethylnoralfentanil Glucuronide (AM6 Glucuronide) [cytosol] + H+ [cytosol] | several | - | - | -
beta-glucuronidase reaction product export Desmethylnoralfentanil (AM6), periplasmatic | Desmethylnoralfentanil (AM6) [cytosol] => Desmethylnoralfentanil (AM6) [periplasm] | several | - | - | -
Desmethylnoralfentanil (AM6) diffusion extracellular to periplasm | Desmethylnoralfentanil (AM6) [extracellular space] <=> Desmethylnoralfentanil (AM6) [periplasm] | several | - | - | -
Carboxylamiodarone Glucuronide (M19) diffusion extracellular to periplasm | Carboxylamiodarone Glucuronide (M19) [extracellular space] <=> Carboxylamiodarone Glucuronide (M19) [periplasm] | several | - | - | -
Glucuronate transport in via proton symport Carboxylamiodarone Glucuronide (M19), periplasmatic | Carboxylamiodarone Glucuronide (M19) [periplasm] + H+ [periplasm] => Carboxylamiodarone Glucuronide (M19) [cytosol] + H+ [cytosol] | several | - | - | -
beta-glucuronidase reaction product export Carboxylamiodarone (M12), periplasmatic | Carboxylamiodarone (M12) [cytosol] => Carboxylamiodarone (M12) [periplasm] | several | - | - | -
Carboxylamiodarone (M12) diffusion extracellular to periplasm | Carboxylamiodarone (M12) [extracellular space] <=> Carboxylamiodarone (M12) [periplasm] | several | - | - | -
Amiodarone Glucuronide (M16) diffusion extracellular to periplasm | Amiodarone Glucuronide (M16) [extracellular space] <=> Amiodarone Glucuronide (M16) [periplasm] | several | - | - | -
Glucuronate transport in via proton symport Amiodarone Glucuronide (M16), periplasmatic | Amiodarone Glucuronide (M16) [periplasm] + H+ [periplasm] => Amiodarone Glucuronide (M16) [cytosol] + H+ [cytosol] | several | - | - | -
beta-glucuronidase reaction product export Amiodarone, periplasmatic | Amiodarone [cytosol] => Amiodarone [periplasm] | several | - | - | -
Amiodarone diffusion extracellular to periplasm | Amiodarone [extracellular space] <=> Amiodarone [periplasm] | several | - | - | -
Amantadine M6 Glucuronide diffusion extracellular to periplasm | Amantadine M6 Glucuronide [extracellular space] <=> Amantadine M6 Glucuronide [periplasm] | several | - | - | -
Glucuronate transport in via proton symport Amantadine M6 Glucuronide, periplasmatic | Amantadine M6 Glucuronide [periplasm] + H+ [periplasm] => Amantadine M6 Glucuronide [cytosol] + H+ [cytosol] | several | - | - | -
beta-glucuronidase reaction product export Oxidation Product Of M3 M6, periplasmatic | Oxidation Product Of M3 M6 [cytosol] => Oxidation Product Of M3 M6 [periplasm] | several | - | - | -
Oxidation Product Of M3 M6 diffusion extracellular to periplasm | Oxidation Product Of M3 M6 [extracellular space] <=> Oxidation Product Of M3 M6 [periplasm] | several | - | - | -
4-Aminobenzoylglycine Glucuronide diffusion extracellular to periplasm | 4-Aminobenzoylglycine Glucuronide [extracellular space] <=> 4-Aminobenzoylglycine Glucuronide [periplasm] | several | - | - | -
Glucuronate transport in via proton symport 4-Aminobenzoylglycine Glucuronide, periplasmatic | 4-Aminobenzoylglycine Glucuronide [periplasm] + H+ [periplasm] => 4-Aminobenzoylglycine Glucuronide [cytosol] + H+ [cytosol] | several | - | - | -
beta-glucuronidase reaction product export 4-Aminobenzoylglycine, periplasmatic | 4-Aminobenzoylglycine [cytosol] => 4-Aminobenzoylglycine [periplasm] | several | - | - | -
4-Aminobenzoylglycine diffusion extracellular to periplasm | 4-Aminobenzoylglycine [extracellular space] <=> 4-Aminobenzoylglycine [periplasm] | several | - | - | -
L-arabinose diffusion extracellular to periplasm | L-arabinose [extracellular space] <=> L-arabinose [periplasm] | several | - | - | -
L-arabinose transport via ABC system, periplasmatic | L-arabinose [periplasm] + ATP [cytosol] + H2O [cytosol] => ADP [cytosol] + L-arabinose [cytosol] + H+ [cytosol] + phosphate [cytosol] | several | 3.6.3.17 | - | -
Arbutin diffusion extracellular to periplasm | Arbutin [extracellular space] <=> Arbutin [periplasm] | several | - | - | -
arbutin transport via PEP:Pyr PTS, periplasmatic | Arbutin [periplasm] + Phosphoenolpyruvate [cytosol] => Arbutin 6-phosphate [cytosol] + Pyruvate [cytosol] | several | - | - | -
L-arginine diffusion extracellular to periplasm | L-arginine [extracellular space] <=> L-arginine [periplasm] | several | - | - | -
Y+Lat2 Utilized Transport, periplasmatic | L-arginine [periplasm] + Ornithine [cytosol] <=> L-arginine [cytosol] + Ornithine [periplasm] | several | - | - | -
ornithine transport via ABC system, periplasmatic | ATP [cytosol] + H2O [cytosol] + Ornithine [periplasm] => ADP [cytosol] + H+ [cytosol] + Ornithine [cytosol] + phosphate [cytosol] | several | 3.6.3.21 | - | -
putrescine/ornithine antiporter, periplasmatic | Ornithine [cytosol] + Putrescine [periplasm] <=> Ornithine [periplasm] + Putrescine [cytosol] | several | - | - | -
Ornithine diffusion extracellular to periplasm | Ornithine [extracellular space] <=> Ornithine [periplasm] | several | - | - | -
putrescine excretion (cytosol to extracellular), periplasmatic | Putrescine [cytosol] => Putrescine [periplasm] | several | - | - | -
Putrescine-ABC transport, periplasmatic | ATP [cytosol] + H2O [cytosol] + Putrescine [periplasm] => ADP [cytosol] + H+ [cytosol] + phosphate [cytosol] + Putrescine [cytosol] | several | 3.6.3.31 | - | -
putrescine transport in via proton symport, periplasmatic | H+ [periplasm] + Putrescine [periplasm] => H+ [cytosol] + Putrescine [cytosol] | several | - | - | -
Putrescine diffusion extracellular to periplasm | Putrescine [extracellular space] <=> Putrescine [periplasm] | several | - | - | -
L-asparagine diffusion extracellular to periplasm | L-asparagine [extracellular space] <=> L-asparagine [periplasm] | several | - | - | -
L-asparagine reversible transport via proton symport, periplasmatic | L-asparagine [periplasm] + H+ [periplasm] <=> L-asparagine [cytosol] + H+ [cytosol] | several | - | - | -
L-aspartate diffusion extracellular to periplasm | L-aspartate [extracellular space] <=> L-aspartate [periplasm] | several | - | - | -
L-aspartate transport via ABC system, periplasmatic | L-aspartate [periplasm] + ATP [cytosol] + H2O [cytosol] => ADP [cytosol] + L-aspartate [cytosol] + H+ [cytosol] + phosphate [cytosol] | several | 3.6.3.21 | - | -
Aspartate transport via proton symport (2 H) irreversible, periplasmatic | L-aspartate [periplasm] + 2 H+ [periplasm] => L-aspartate [cytosol] + 2 H+ [cytosol] | several | - | - | -
L-asparate transport via proton symport (3 H), periplasmatic | L-aspartate [periplasm] + 3 H+ [periplasm] => L-aspartate [cytosol] + 3 H+ [cytosol] | several | - | - | -
beta-glucuronidase reaction product export atorvastatin-acid, periplasmatic | atorvastatin-acid [cytosol] => atorvastatin-acid [periplasm] | several | - | - | -
atorvastatin-acid diffusion extracellular to periplasm | atorvastatin-acid [extracellular space] <=> atorvastatin-acid [periplasm] | several | - | - | -
atorvastatin-acyl-glucuronide / G2 diffusion extracellular to periplasm | atorvastatin-acyl-glucuronide / G2 [extracellular space] <=> atorvastatin-acyl-glucuronide / G2 [periplasm] | several | - | - | -
Glucuronate transport in via proton symport atorvastatin-acyl-glucuronide / G2, periplasmatic | atorvastatin-acyl-glucuronide / G2 [periplasm] + H+ [periplasm] => atorvastatin-acyl-glucuronide / G2 [cytosol] + H+ [cytosol] | several | - | - | -
atorvastatin-ether-glucuronide -G1 diffusion extracellular to periplasm | atorvastatin-ether-glucuronide -G1 [extracellular space] <=> atorvastatin-ether-glucuronide -G1 [periplasm] | several | - | - | -
Glucuronate transport in via proton symport atorvastatin-ether-glucuronide -G1, periplasmatic | atorvastatin-ether-glucuronide -G1 [periplasm] + H+ [periplasm] => atorvastatin-ether-glucuronide -G1 [cytosol] + H+ [cytosol] | several | - | - | -
atorvastatin-lactone-ether-glucuronide / G3 diffusion extracellular to periplasm | atorvastatin-lactone-ether-glucuronide / G3 [extracellular space] <=> atorvastatin-lactone-ether-glucuronide / G3 [periplasm] | several | - | - | -
Glucuronate transport in via proton symport atorvastatin-lactone-ether-glucuronide / G3, periplasmatic | atorvastatin-lactone-ether-glucuronide / G3 [periplasm] + H+ [periplasm] => atorvastatin-lactone-ether-glucuronide / G3 [cytosol] + H+ [cytosol] | several | - | - | -
beta-glucuronidase reaction product export atorvastatin-lactone, periplasmatic | atorvastatin-lactone [cytosol] => atorvastatin-lactone [periplasm] | several | - | - | -
atorvastatin-lactone diffusion extracellular to periplasm | atorvastatin-lactone [extracellular space] <=> atorvastatin-lactone [periplasm] | several | - | - | -
Bis-(P-Hydroxy-Phenyl)-Pyridyl-2-Methane Glucuronide diffusion extracellular to periplasm | Bis-(P-Hydroxy-Phenyl)-Pyridyl-2-Methane Glucuronide [extracellular space] <=> Bis-(P-Hydroxy-Phenyl)-Pyridyl-2-Methane Glucuronide [periplasm] | several | - | - | -
Glucuronate transport in via proton symport Bis-(P-Hydroxy-Phenyl)-Pyridyl-2-Methane Glucuronide, periplasmatic | Bis-(P-Hydroxy-Phenyl)-Pyridyl-2-Methane Glucuronide [periplasm] + H+ [periplasm] => Bis-(P-Hydroxy-Phenyl)-Pyridyl-2-Methane Glucuronide [cytosol] + H+ [cytosol] | several | - | - | -
beta-glucuronidase reaction product export (Bis-(P-Hydroxyphenyl)-Pyridyl-2-Methane, periplasmatic | (Bis-(P-Hydroxyphenyl)-Pyridyl-2-Methane [cytosol] => (Bis-(P-Hydroxyphenyl)-Pyridyl-2-Methane [periplasm] | several | - | - | -
(Bis-(P-Hydroxyphenyl)-Pyridyl-2-Methane diffusion extracellular to periplasm | (Bis-(P-Hydroxyphenyl)-Pyridyl-2-Methane [extracellular space] <=> (Bis-(P-Hydroxyphenyl)-Pyridyl-2-Methane [periplasm] | several | - | - | -
beta-glucuronidase reaction product export BILR 355, periplasmatic | BILR 355 [cytosol] => BILR 355 [periplasm] | several | - | - | -
BILR 355 diffusion extracellular to periplasm | BILR 355 [extracellular space] <=> BILR 355 [periplasm] | several | - | - | -
BILR M10 diffusion extracellular to periplasm | BILR M10 [extracellular space] <=> BILR M10 [periplasm] | several | - | - | -
Glucuronate transport in via proton symport BILR M10, periplasmatic | BILR M10 [periplasm] + H+ [periplasm] => BILR M10 [cytosol] + H+ [cytosol] | several | - | - | -
BILR M12 diffusion extracellular to periplasm | BILR M12 [extracellular space] <=> BILR M12 [periplasm] | several | - | - | -
Glucuronate transport in via proton symport BILR M12, periplasmatic | BILR M12 [periplasm] + H+ [periplasm] => BILR M12 [cytosol] + H+ [cytosol] | several | - | - | -
beta-glucuronidase reaction product export BILR M14, periplasmatic | BILR M14 [cytosol] => BILR M14 [periplasm] | several | - | - | -
BILR M14 diffusion extracellular to periplasm | BILR M14 [extracellular space] <=> BILR M14 [periplasm] | several | - | - | -
BILR M15 diffusion extracellular to periplasm | BILR M15 [extracellular space] <=> BILR M15 [periplasm] | several | - | - | -
Glucuronate transport in via proton symport BILR M15, periplasmatic | BILR M15 [periplasm] + H+ [periplasm] => BILR M15 [cytosol] + H+ [cytosol] | several | - | - | -
BILR M16 diffusion extracellular to periplasm | BILR M16 [extracellular space] <=> BILR M16 [periplasm] | several | - | - | -
Glucuronate transport in via proton symport BILR M16, periplasmatic | BILR M16 [periplasm] + H+ [periplasm] => BILR M16 [cytosol] + H+ [cytosol] | several | - | - | -
beta-glucuronidase reaction product export BILR M7, periplasmatic | BILR M7 [cytosol] => BILR M7 [periplasm] | several | - | - | -
BILR M7 diffusion extracellular to periplasm | BILR M7 [extracellular space] <=> BILR M7 [periplasm] | several | - | - | -
Bosentan Glucuronide diffusion extracellular to periplasm | Bosentan Glucuronide [extracellular space] <=> Bosentan Glucuronide [periplasm] | several | - | - | -
Glucuronate transport in via proton symport Bosentan Glucuronide, periplasmatic | Bosentan Glucuronide [periplasm] + H+ [periplasm] => Bosentan Glucuronide [cytosol] + H+ [cytosol] | several | - | - | -
beta-glucuronidase reaction product export Bosentan, periplasmatic | Bosentan [cytosol] => Bosentan [periplasm] | several | - | - | -
Bosentan diffusion extracellular to periplasm | Bosentan [extracellular space] <=> Bosentan [periplasm] | several | - | - | -
Biotin diffusion extracellular to periplasm | Biotin [extracellular space] <=> Biotin [periplasm] | several | - | - | -
Biotin uptake via permease (reversible), periplasmatic | Biotin [periplasm] <=> Biotin [cytosol] | several | - | - | -
butanesulfonate diffusion extracellular to periplasm | butanesulfonate [extracellular space] <=> butanesulfonate [periplasm] | several | - | - | -
butanesulfonate transport via ABC system, periplasmatic | ATP [cytosol] + butanesulfonate [periplasm] + H2O [cytosol] => ADP [cytosol] + butanesulfonate [cytosol] + H+ [cytosol] + phosphate [cytosol] | several | - | - | -
butyrate diffusion extracellular to periplasm | Butyrate [extracellular space] <=> Butyrate [periplasm] | several | - | - | -
Butyrate Transport via Proton Symport, Reversible, periplasmatic | Butyrate [periplasm] + H+ [periplasm] <=> Butyrate [cytosol] + H+ [cytosol] | several | - | - | -
Benzamide transport via proton symport, periplasm | Benzamide [periplasm] + H+ [periplasm] <=> Benzamide [cytosol] + H+ [cytosol] | several | - | - | -
Benzoic Acid Glucuronide diffusion extracellular to periplasm | Benzoic Acid Glucuronide [extracellular space] <=> Benzoic Acid Glucuronide [periplasm] | several | - | - | -
Glucuronate transport in via proton symport Benzoic Acid Glucuronide, periplasmatic | Benzoic Acid Glucuronide [periplasm] + H+ [periplasm] => Benzoic Acid Glucuronide [cytosol] + H+ [cytosol] | several | - | - | -
beta-glucuronidase reaction product export Benzoate, periplasmatic | benzoate [cytosol] => benzoate [periplasm] | several | - | - | -
benzoate diffusion extracellular to periplasm | benzoate [extracellular space] <=> benzoate [periplasm] | several | - | - | -
chenodeoxycholate diffusion extracellular to periplasm | chenodeoxycholate [extracellular space] <=> chenodeoxycholate [periplasm] | several | - | - | -
Bile acid transport, chenodeoxycholate, periplasmatic | chenodeoxycholate [periplasm] + H+ [periplasm] <=> chenodeoxycholate [cytosol] + H+ [cytosol] | several | - | - | -
calcium(2+) diffusion extracellular to periplasm | calcium(2+) [extracellular space] <=> calcium(2+) [periplasm] | several | 3.6.3.8 | - | -
Calcium transport via proton antiport, irreversible, periplasmatic | calcium(2+) [periplasm] + H+ [cytosol] => calcium(2+) [cytosol] + H+ [periplasm] | several | - | - | -
S-carboxy ibuprofen glucuronide diffusion extracellular to periplasm | S-carboxy ibuprofen glucuronide [extracellular space] <=> S-carboxy ibuprofen glucuronide [periplasm] | several | - | - | -
Glucuronate transport in via proton symport (in),S-carboxy ibuprofen glucuronide, periplasmatic | S-carboxy ibuprofen glucuronide [periplasm] + H+ [periplasm] => S-carboxy ibuprofen glucuronide [cytosol] + H+ [cytosol] | several | - | - | -
beta-glucuronidase reaction product export,S-carboxy ibuprofen, periplasmatic | S-carboxy ibuprofen [cytosol] => S-carboxy ibuprofen [periplasm] | several | - | - | -
S-carboxy ibuprofen diffusion extracellular to periplasm | S-carboxy ibuprofen [extracellular space] <=> S-carboxy ibuprofen [periplasm] | several | - | - | -
Cob(I)alamin diffusion extracellular to periplasm | Cob(I)alamin [extracellular space] <=> Cob(I)alamin [periplasm] | several | - | - | -
Cob(1)alamin transport via ABC system, periplasmatic | ATP [cytosol] + Cob(I)alamin [periplasm] + H2O [cytosol] => ADP [cytosol] + Cob(I)alamin [cytosol] + H+ [cytosol] + phosphate [cytosol] | several | 3.6.3.33 | - | -
Cobalamin secretion, periplasmatic | Cob(I)alamin [cytosol] => Cob(I)alamin [periplasm] | several | - | - | -
Cob(II)alamin diffusion extracellular to periplasm | Cob(II)alamin [extracellular space] <=> Cob(II)alamin [periplasm] | several | - | - | -
Cob(II)alamin transport via ABC system, periplasmatic | ATP [cytosol] + Cob(II)alamin [periplasm] + H2O [cytosol] => ADP [cytosol] + Cob(II)alamin [cytosol] + H+ [cytosol] + phosphate [cytosol] | several | - | - | -
Carbamazepine Glucuronide diffusion extracellular to periplasm | Carbamazepine Glucuronide [extracellular space] <=> Carbamazepine Glucuronide [periplasm] | several | - | - | -
Glucuronate transport in via proton symport Carbamazepine Glucuronide, periplasmatic | Carbamazepine Glucuronide [periplasm] + H+ [periplasm] => Carbamazepine Glucuronide [cytosol] + H+ [cytosol] | several | - | - | -
beta-glucuronidase reaction product export Carbamazepine, periplasmatic | Carbamazepine [cytosol] => Carbamazepine [periplasm] | several | - | - | -
Carbamazepine diffusion extracellular to periplasm | Carbamazepine [extracellular space] <=> Carbamazepine [periplasm] | several | - | - | -
cadmium transport out via ABC system, periplasmatic | ATP [cytosol] + Cadmium [cytosol] + H2O [cytosol] => ADP [cytosol] + Cadmium [periplasm] + H+ [cytosol] + phosphate [cytosol] | several | - | - | -
Cadmium diffusion extracellular to periplasm | Cadmium [extracellular space] <=> Cadmium [periplasm] | several | - | - | -
CD6168 Glucuronide diffusion extracellular to periplasm | CD6168 Glucuronide [extracellular space] <=> CD6168 Glucuronide [periplasm] | several | - | - | -
Glucuronate transport in via proton symport CD6168 Glucuronide, periplasmatic | CD6168 Glucuronide [periplasm] + H+ [periplasm] => CD6168 Glucuronide [cytosol] + H+ [cytosol] | several | - | - | -
beta-glucuronidase reaction product export CD6168, periplasmatic | CD6168 [cytosol] => CD6168 [periplasm] | several | - | - | -
CD6168 diffusion extracellular to periplasm | CD6168 [extracellular space] <=> CD6168 [periplasm] | several | - | - | -
cellobiose diffusion extracellular to periplasm | cellobiose [extracellular space] <=> cellobiose [periplasm] | several | - | - | -
cellobiose transport via PEPPyr PTS, periplasmatic | cellobiose [periplasm] + Phosphoenolpyruvate [cytosol] => 6-Phospho-beta-D-glucosyl-(1,4)-D-glucose [cytosol] + Pyruvate [cytosol] | several | - | - | -
L-cysteinylglycine diffusion extracellular to periplasm | L-cysteinylglycine [extracellular space] <=> L-cysteinylglycine [periplasm] | several | - | - | -
L-cysteinylglycine transport via ABC system, periplasmatic | ATP [cytosol] + L-cysteinylglycine [periplasm] + H2O [cytosol] => ADP [cytosol] + L-cysteinylglycine [cytosol] + H+ [cytosol] + phosphate [cytosol] | several | - | - | -
Chloramphenicol 3-Glucuronide diffusion extracellular to periplasm | Chloramphenicol 3-Glucuronide [extracellular space] <=> Chloramphenicol 3-Glucuronide [periplasm] | several | - | - | -
Glucuronate transport in via proton symport Chloramphenicol 3-Glucuronide, periplasmatic | Chloramphenicol 3-Glucuronide [periplasm] + H+ [periplasm] => Chloramphenicol 3-Glucuronide [cytosol] + H+ [cytosol] | several | - | - | -
beta-glucuronidase reaction product export Chloramphenicol, periplasmatic | Chloramphenicol [cytosol] => Chloramphenicol [periplasm] | several | - | - | -
Chloramphenicol diffusion extracellular to periplasm | Chloramphenicol [extracellular space] <=> Chloramphenicol [periplasm] | several | - | - | -
Cholate diffusion extracellular to periplasm | Cholate [extracellular space] <=> Cholate [periplasm] | several | - | - | -
Bile acid transport, cholate, periplasmatic | Cholate [periplasm] + H+ [periplasm] <=> Cholate [cytosol] + H+ [cytosol] | several | - | - | -
Choline diffusion extracellular to periplasm | Choline [extracellular space] <=> Choline [periplasm] | several | - | - | -
choline transport via proton symport, reversible, periplasmatic | Choline [periplasm] + H+ [periplasm] <=> Choline [cytosol] + H+ [cytosol] | several | - | - | -
Citrate diffusion extracellular to periplasm | Citrate [extracellular space] <=> Citrate [periplasm] | several | - | - | -
Citrate transport via succinate antiport, periplasmatic | Citrate [periplasm] + Succinate [cytosol] <=> Citrate [cytosol] + Succinate [periplasm] | several | - | - | -
succinate transport via proton symport (2 H), periplasmatic | 2 H+ [periplasm] + Succinate [periplasm] => 2 H+ [cytosol] + Succinate [cytosol] | several | - | - | -
Succinate transport via diffusion, periplasmatic | Succinate [cytosol] <=> Succinate [periplasm] | several | - | - | -
Succintate transport via proton symport (3 H), periplasmatic | 3 H+ [periplasm] + Succinate [periplasm] => 3 H+ [cytosol] + Succinate [cytosol] | several | - | - | -
Succinate diffusion extracellular to periplasm | Succinate [extracellular space] <=> Succinate [periplasm] | several | - | - | -
iron (III) dicitrate transport via ABC system, periplasmatic | ATP [cytosol] + 2 Citrate [periplasm] + Fe3+ [periplasm] + H2O [cytosol] => ADP [cytosol] + 2 Citrate [cytosol] + Fe3+ [cytosol] + H+ [cytosol] + phosphate [cytosol] | several | - | - | -
Carboxycelecoxib Glucuronide diffusion extracellular to periplasm | Carboxycelecoxib Glucuronide [extracellular space] <=> Carboxycelecoxib Glucuronide [periplasm] | several | - | - | -
Glucuronate transport in via proton symport Carboxycelecoxib Glucuronide, periplasmatic | Carboxycelecoxib Glucuronide [periplasm] + H+ [periplasm] => Carboxycelecoxib Glucuronide [cytosol] + H+ [cytosol] | several | - | - | -
beta-glucuronidase reaction product export Carboxycelecoxib, periplasmatic | Carboxycelecoxib [cytosol] => Carboxycelecoxib [periplasm] | several | - | - | -
Carboxycelecoxib diffusion extracellular to periplasm | Carboxycelecoxib [extracellular space] <=> Carboxycelecoxib [periplasm] | several | - | - | -
Celecoxib Glucuronide diffusion extracellular to periplasm | Celecoxib Glucuronide [extracellular space] <=> Celecoxib Glucuronide [periplasm] | several | - | - | -
Glucuronate transport in via proton symport Celecoxib Glucuronide, periplasmatic | Celecoxib Glucuronide [periplasm] + H+ [periplasm] => Celecoxib Glucuronide [cytosol] + H+ [cytosol] | several | - | - | -
beta-glucuronidase reaction product export Celecoxib, periplasmatic | Celecoxib [cytosol] => Celecoxib [periplasm] | several | - | - | -
Celecoxib diffusion extracellular to periplasm | Celecoxib [extracellular space] <=> Celecoxib [periplasm] | several | - | - | -
beta-glucuronidase reaction product export Clopidogrel Carboxylic Acid, periplasmatic | Clopidogrel Carboxylic Acid [cytosol] => Clopidogrel Carboxylic Acid [periplasm] | several | - | - | -
Clopidogrel Carboxylic Acid diffusion extracellular to periplasm | Clopidogrel Carboxylic Acid [extracellular space] <=> Clopidogrel Carboxylic Acid [periplasm] | several | - | - | -
Clopidogrel Acyl-Beta-D-Glucuronide diffusion extracellular to periplasm | Clopidogrel Acyl-Beta-D-Glucuronide [extracellular space] <=> Clopidogrel Acyl-Beta-D-Glucuronide [periplasm] | several | - | - | -
Glucuronate transport in via proton symport Clopidogrel Acyl-Beta-D-Glucuronide, periplasmatic | Clopidogrel Acyl-Beta-D-Glucuronide [periplasm] + H+ [periplasm] => Clopidogrel Acyl-Beta-D-Glucuronide [cytosol] + H+ [cytosol] | several | - | - | -
Chloride diffusion extracellular to periplasm | Chloride [extracellular space] <=> Chloride [periplasm] | several | - | - | -
Major Facilitator(MFS) TCDB:2.A.1.14.6, periplasmatic | Chloride [periplasm] <=> Chloride [cytosol] | several | - | - | -
carbon dioxide diffusion extracellular to periplasm | CO2 [extracellular space] <=> CO2 [periplasm] | several | - | - | -
CO2 Transporter via Diffusion, periplasmatic | CO2 [periplasm] <=> CO2 [cytosol] | several | - | - | -
Co2+ diffusion extracellular to periplasm | Co2+ [extracellular space] <=> Co2+ [periplasm] | several | - | - | -
cobalt transport in/out via permease (no H+), periplasmatic | Co2+ [cytosol] <=> Co2+ [periplasm] | several | - | - | -
L-Carnitine diffusion extracellular to periplasm | L-Carnitine [extracellular space] <=> L-Carnitine [periplasm] | several | - | - | -
Carnitine/butyrobetaine antiporter, periplasmatic | L-Carnitine [periplasm] + gamma-butyrobetaine [cytosol] <=> L-Carnitine [cytosol] + gamma-butyrobetaine [periplasm] | several | - | - | -
gamma-butyrobetaine diffusion extracellular to periplasm | gamma-butyrobetaine [extracellular space] <=> gamma-butyrobetaine [periplasm] | several | - | - | -
beta-glucuronidase reaction product export cerivastatin-M1, periplasmatic | cerivastatin-M1 [cytosol] => cerivastatin-M1 [periplasm] | several | - | - | -
cerivastatin-M1 diffusion extracellular to periplasm | cerivastatin-M1 [extracellular space] <=> cerivastatin-M1 [periplasm] | several | - | - | -
beta-glucuronidase reaction product export cerivastatin-M23, periplasmatic | cerivastatin-M23 [cytosol] => cerivastatin-M23 [periplasm] | several | - | - | -
cerivastatin-M23 diffusion extracellular to periplasm | cerivastatin-M23 [extracellular space] <=> cerivastatin-M23 [periplasm] | several | - | - | -
cytosine diffusion extracellular to periplasm | cytosine [extracellular space] <=> cytosine [periplasm] | several | - | - | -
cytosine transport in via proton symport, periplasmatic | cytosine [periplasm] + H+ [periplasm] => cytosine [cytosol] + H+ [cytosol] | several | - | - | -
crotonobetaine diffusion extracellular to periplasm | crotonobetaine [extracellular space] <=> crotonobetaine [periplasm] | several | - | - | -
Crotonobetaine transport, periplasmatic | crotonobetaine [cytosol] => crotonobetaine [periplasm] | several | - | - | -
Cu2+ diffusion extracellular to periplasm | Cu2+ [extracellular space] <=> Cu2+ [periplasm] | several | - | - | -
Copper transport via ABC system, periplasmatic | ATP [cytosol] + Cu2+ [periplasm] + H2O [cytosol] => ADP [cytosol] + Cu2+ [cytosol] + H+ [cytosol] + phosphate [cytosol] | several | - | - | -
Copper export via ATPase, periplasmatic | ATP [cytosol] + Cu2+ [cytosol] + H2O [cytosol] => ADP [cytosol] + Cu2+ [periplasm] + H+ [cytosol] + phosphate [cytosol] | several | - | - | -

Subsystem: Transport, periplasmatic